A KEGG organism pathway
Organism: Sinorhizobium meliloti SM11 (Prokaryotes > Bacteria > Alphaproteobacteria > Sinorhizobium)
The steps and any description are KEGG's general ones. This genome's genes are matched to them by orthology.

## Reaction sequence 1
1. Acetyl-CoA <=> Acetyl phosphate. Acetyl-CoA + Orthophosphate <=> CoA + Acetyl phosphate (R00230, EC 2.3.1.8). Catalysed by phosphate acetyltransferase: pta2 (SM11_pC0466), pta (SM11_pC1357), pta (SM11_pD0628).
2. Acetyl phosphate <=> Acetate. ATP + Acetate <=> ADP + Acetyl phosphate (R00315, EC 2.7.2.1). Catalysed by acetate kinase: ackA3 (SM11_pC1356), ackA2 (SM11_pD0745).

## Further reactions
  Sulfoacetaldehyde => Acetyl phosphate + Sulfite. Sulfoacetaldehyde + Orthophosphate <=> Acetyl phosphate + Sulfite (R05651, EC 2.3.3.15). Catalysed by sulfoacetaldehyde acetyltransferase: ilvB3 (SM11_pC0464), ilvB2 (SM11_pD0630).
  L-Glutamate => 2-Oxoglutarate. L-Glutamate + NAD+ + H2O <=> 2-Oxoglutarate + Ammonia + NADH + H+ (R00243, EC 1.4.1.2). Catalysed by glutamate dehydrogenase: gdh (SM11_chr3443).
  Taurine => Sulfoacetaldehyde. Taurine + H2O + 2 Ferricytochrome c <=> Sulfoacetaldehyde + Ammonia + 2 Ferrocytochrome c + 2 H+ (R01685, EC 1.4.2.-). Catalysed by taurine dehydrogenase small subunit: SM11_pD0632; taurine dehydrogenase large subunit: tauD (SM11_pD0631).
  Taurine => 5-L-Glutamyl-taurine. (5-L-Glutamyl)-peptide + Taurine <=> Peptide + 5-L-Glutamyl-taurine (R01687, EC 2.3.2.2). Catalysed by gamma-glutamyltranspeptidase / glutathione hydrolase: ggt (SM11_pD0127).
  L-Alanine <=> Pyruvate. L-Alanine + NAD+ + H2O <=> Pyruvate + Ammonia + NADH + H+ (R00396, EC 1.4.1.1). Catalysed by alanine dehydrogenase: ald (SM11_chr1868).

This pathway is Taurine and hypotaurine metabolism - Sinorhizobium meliloti SM11.
KEGG pathway smx00430
Class: Metabolism > Metabolism of other amino acids

## Modules complete in this genome
  Phosphate acetyltransferase-acetate kinase pathway, acetyl-CoA => acetate (M00579)
